AGORA2 Staphylococcus aureus subsp aureus 21334: Tyrosine metabolism
Organism: Staphylococcus aureus subsp aureus 21334
3 reactions and 5 genes.

- NAD+ + Prephenate → 3-(4-hydroxyphenyl)pyruvate + CO2 + NADH in the cytosol. prephenate dehydrogenase (EC 1.3.1.12), encoded by 904768.3.2106_15.peg.
- 2-Oxoglutarate + L-tyrosine ⇌ 3-(4-hydroxyphenyl)pyruvate + L-glutamate in the cytosol. Tyrosine Transaminase (EC 2.6.1.1, 2.6.1.5, 2.6.1.57, 2.6.1.9), encoded by 904768.3.1753_17.peg or 904768.3.375_20.peg or 904768.3.922_21.peg.
- NADP+ + Prephenate → 3-(4-hydroxyphenyl)pyruvate + CO2 + NADPH in the cytosol. PrephenateNADP+ oxidoreductase(decarboxylating) (EC 1.3.1.13), encoded by SA21334_RS14735.